469616.30 (emmamglass/PATHGENN): genome-scale metabolic model of Fusobacterium mortiferum ATCC 9817
File 469616.30.sbml in the GitHub repository emmamglass/PATHGENN.

The model has 968 reactions, 1059 metabolites and 863 genes. Metabolites by compartment: cytosol 1008, extracellular 51.
The model file names no subsystems; reactions are grouped by the subsystem or pathway that their identifiers have in BiGG, VMH, KEGG or MetaCyc, so a group may be only a fragment of its pathway.

Subsystems (reactions, genes):
- Reactions with no subsystem: 84, 100
- Purine metabolism: 58, 72
- Pyrimidine metabolism: 57, 48
- Exchange and demand reactions: 52, 0
- Transport: 43, 0
- Fatty acid biosynthesis: 34, 15
- Porphyrin and chlorophyll metabolism: 32, 37
- Glycolysis / Gluconeogenesis: 25, 51
- Galactose metabolism: 24, 30
- Glycine, serine and threonine metabolism: 19, 19
- Lipopolysaccharide biosynthesis: 19, 22
- Amino sugar and nucleotide sugar metabolism: 19, 20
- Cysteine and methionine metabolism: 18, 30
- Arginine and proline metabolism: 17, 21
- Pentose phosphate pathway: 16, 30
- Pentose and glucuronate interconversions: 16, 26
- Nicotinate and nicotinamide metabolism: 16, 16
- Glycerophospholipid metabolism: 16, 14
- One carbon pool by folate: 14, 10
- Alanine, aspartate and glutamate metabolism: 14, 19
- Starch and sucrose metabolism: 14, 32
- Folate biosynthesis: 14, 14
- Phenylalanine, tyrosine and tryptophan biosynthesis: 14, 19
- Valine, leucine and isoleucine biosynthesis: 13, 8
- Pantothenate and CoA biosynthesis: 13, 14
- Fructose and mannose metabolism: 11, 31
- Methane metabolism: 11, 18
- Lysine biosynthesis: 11, 24
- Terpenoid backbone biosynthesis: 11, 11
- Riboflavin metabolism: 11, 15
- Drug metabolism - other enzymes: 10, 12
- Valine, leucine and isoleucine degradation: 9, 4
- Phenylalanine metabolism: 9, 21
- Propanoate metabolism: 8, 14
- Thiamine metabolism: 8, 9
- Aminobenzoate degradation: 8, 10
- Selenocompound metabolism: 8, 24
- Pyruvate metabolism: 8, 11
- Nitrogen metabolism: 8, 13
- Glycerolipid metabolism: 7, 9
- Fatty Acid Degradation: 7, 8
- Biotin metabolism: 7, 6
- Butanoate metabolism: 6, 9
- Peptidoglycan biosynthesis: 6, 9
- Glyoxylate and dicarboxylate metabolism: 6, 9
- Glucosinolate biosynthesis: 6, 1
- Primary bile acid biosynthesis: 6, 2
- Cyanoamino acid metabolism: 5, 4
- Glutathione metabolism: 5, 3
- Sphingolipid metabolism: 4, 12
- Tyrosine metabolism: 4, 4
- Streptomycin biosynthesis: 4, 16
- Vitamin B6 metabolism: 4, 3
- D-Glutamine and D-glutamate metabolism: 4, 4
- fatty acid beta-oxidation II (peroxisome): 3, 4
- C5-Branched dibasic acid metabolism: 3, 4
- Monoterpenoid biosynthesis: 3, 1
- Lysine degradation: 3, 4
- Benzoate degradation: 3, 5
- Sulfur metabolism: 3, 2
- Styrene degradation: 3, 5
- Tryptophan metabolism: 3, 6
- Ubiquinone and other terpenoid-quinone biosynthesis: 3, 7
- Taurine and hypotaurine metabolism: 3, 3
- D-Alanine metabolism: 2, 4
- beta-Alanine metabolism: 2, 2
- Citrate cycle (TCA cycle): 2, 11
- Chloroalkane and chloroalkene degradation: 2, 3
- Naphthalene degradation: 2, 2
- Ascorbate and aldarate metabolism: 2, 11
- molybdenum cofactor biosynthesis: 2, 6
- Butirosin and neomycin biosynthesis: 2, 4
- Limonene and pinene degradation: 2, 2
- Carbon fixation in photosynthetic organisms: 2, 8
- Caprolactam degradation: 2, 2
- Inositol phosphate metabolism: 2, 2
- Carbon fixation pathways in prokaryotes: 2, 2
- Aminoacyl-tRNA biosynthesis: 2, 3
- Phenylpropanoid biosynthesis: 2, 3
- Histidine metabolism: 2, 5
- lactose degradation II: 1, 3
- Penicillin and cephalosporin biosynthesis: 1, 1
- Biosynthesis of ansamycins: 1, 5
- Chlorocyclohexane and chlorobenzene degradation: 1, 1
- Rapoport-Luebering glycolytic shunt: 1, 1
- Steroid hormone biosynthesis: 1, 5
- Kdo transfer to lipid IVA III (Chlamydia): 1, 4
- trehalose degradation I (low osmolarity): 1, 6
- cyanate degradation: 1, 1
- superpathway of seleno-compound metabolism: 1, 1
- D-Arginine and D-ornithine metabolism: 1, 1
- N-Glycan biosynthesis: 1, 2
- Ether lipid metabolism: 1, 1
- superpathway of (Kdo)2-lipid A biosynthesis: 1, 2
- Metabolism of xenobiotics by cytochrome P450: 1, 1
- acetyl-CoA fermentation to butanoate II: 1, 1
- glycerol degradation V: 1, 2
- S-methyl-5'-thioadenosine degradation III: 1, 3
- Polyketide sugar unit biosynthesis: 1, 1
- Biosynthesis of vancomycin group antibiotics: 1, 1
- ribose phosphorylation: 1, 1
- citrate lyase activation: 1, 2
- Biosynthesis of unsaturated fatty acids: 1, 2
- Geraniol degradation: 1, 1
- Synthesis and degradation of ketone bodies: 1, 1
- Fatty acid elongation: 1, 1
- nitrate reduction I (denitrification): 1, 0
- L-methionine biosynthesis IV (archaea): 1, 0
- L-lysine biosynthesis I: 1, 0
- superpathway of phospholipid biosynthesis I (bacteria): 1, 0
- iron reduction and absorption: 1, 0
- C4 photosynthetic carbon assimilation cycle, NAD-ME type: 1, 0
- nitrogen fixation I (ferredoxin): 1, 0

Biomass reaction Biomass Reaction: 0.4 Protein biosynthesis + 0.15 RNA transcription + 0.05 DNA replication + 0.05 Lipid + 0.2 Cofactor Pool + 20 H2O + 20 ATP => Biomass + 20 ADP + 20 Phosphate